One subsystem of iCN718 strain model 470.1375, a genome-scale metabolic model of Acinetobacter baumannii strain 470.1375: 15 reactions and 40 genes.

- Butanal C4H8O + H+ + NADH <=> 1-Butanol + NAD+ in the cytosol. Butanol synthase (EC 1.1.1, 1.1.1.-), encoded by ABAYE0043 or ABAYE0109 or ABAYE0479 or ABAYE1356 or ABAYE2589 or ABAYE2607 or ABAYE2613 or ABAYE2845 or ABAYE3187 or ABAYE3378.
- 4-Aminobutanal + H2O + NAD+ => 4-Aminobutanoate + 2 H+ + NADH in the cytosol. Aminobutyraldehyde dehydrogenase (EC 1.2.1.-, 1.2.1.19, 1.2.1.3), encoded by ABAYE1028 or ABAYE1460 or ABAYE2333 or ABAYE2837.
- 4-Aminobutanoate + 2-Oxoglutarate <=> L-Glutamate + Succinic semialdehyde in the cytosol. 4-aminobutyrate transaminase (EC 2.6.1.19), encoded by ABAYE0209.
- H2O + NAD+ + Succinic semialdehyde => 2 H+ + NADH + Succinate in the cytosol. Succinate-semialdehyde dehydrogenase (NAD) (EC 1.2.1.16, 1.2.1.24), encoded by gabD or gabD or gabD.
- Acetoacetate + Succinyl-CoA <=> Acetoacetyl-CoA + Succinate in the cytosol. 3-oxoacid CoA-transferase (Succinyl-CoA: acetoacetate) (EC 2.8.3.5), encoded by ABAYE1913 and ABAYE1914.
- Acetoacetyl-CoA + H+ + NADH <=> (S)-3-Hydroxybutanoyl-CoA + NAD+ in the cytosol. 3-hydroxyacyl-CoA dehydrogenase (acetoacetyl-CoA) (EC 1.1.1.35), encoded by ABAYE1411 or ABAYE2460 or ABAYE3470.
- Acetoacetyl-CoA + H+ + NADPH <=> (S)-3-Hydroxybutanoyl-CoA + NADP+ in the cytosol. 3-Hydroxybutanoyl-CoA:NADP+ oxidoreductase (EC 1.1.1.157, 1.1.1.35), encoded by ABAYE2306 or ABAYE2368.
- (S)-3-Hydroxybutanoyl-CoA <=> (R)-3-Hydroxybutyryl-CoA in the cytosol. 3 hydroxyacyl CoA dehydratase  3 hydroxybutanoyl CoA, encoded by ABAYE0628 or ABAYE3470.
- H2O + NADP+ + Succinic semialdehyde => 2 H+ + NADPH + Succinate in the cytosol. Succinate-semialdehyde dehydrogenase (NADP) (EC 1.2.1.16, 1.2.1.79), encoded by gabD or gabD or gabD.
- (R)-3-Hydroxybutanoate + NAD+ <=> Acetoacetate + H+ + NADH in the cytosol. 3-HYDROXYBUTYRATE-DEHYDROGENASE-RXN (EC 1.1.1.30), encoded by ABAYE1909.
- R R 2 3 Butanediol C4H10O2 + NAD+ <=> R Acetoin C4H8O2 + H+ + NADH in the cytosol. R R  butanediol dehydrogenase (EC 1.1.1.4), encoded by ABAYE1943.
- R Acetoin C4H8O2 + NAD+ => Diacetyl C4H6O2 + H+ + NADH in the cytosol. Acetoin dehydrogenase (EC 1.1.1.303), encoded by ABAYE1944.
- R Acetoin C4H8O2 + NADP+ => Diacetyl C4H6O2 + H+ + NADPH in the cytosol. Acetoin dehydrogenase, encoded by ABAYE1944.
- D-Malate + NAD+ => CO2 + NADH + Pyruvate in the cytosol. Malate decarboxylating oxidoreductase (decarboxylating) (EC 1.1.1.83), encoded by ABAYE2964.
- Hydroxymethylglutaryl CoA C27H39N7O20P3S => Acetoacetate + Acetyl-CoA + H+ in the cytosol. HMGL_2, encoded by ABAYE0482 or ABAYE0915 or ABAYE2065 or ABAYE2290 or ABAYE2304 or ABAYE2311 or ABAYE2369 or ABAYE2370 or ABAYE2852 or ABAYE3186 or ABAYE3470 or ABAYE3763 or ABAYE3764.

Genes: ABAYE1411, ABAYE2460, ABAYE3470, ABAYE0043, ABAYE0109, ABAYE0479, ABAYE1356, ABAYE2589, ABAYE2607, ABAYE2613, ABAYE2845, ABAYE3187, ABAYE3378, gabD, ABAYE0209, ABAYE1028, ABAYE1460, ABAYE2333, ABAYE2837, ABAYE2306, ABAYE2368, ABAYE1909, ABAYE1943, ABAYE1944, ABAYE2964, ABAYE1913, ABAYE1914, ABAYE0628, ABAYE0482, ABAYE0915, ABAYE2065, ABAYE2290, ABAYE2304, ABAYE2311, ABAYE2369, ABAYE2370, ABAYE2852, ABAYE3186, ABAYE3763, ABAYE3764

Subsystem: Butanoate metabolism